One subsystem of Generated by Sylvain (bioasp/meneco), a genome-scale metabolic model of an organism or community that the file does not name: 10 reactions.
The model file names no subsystems; reactions are grouped by the subsystem or pathway that their identifiers have in BiGG, VMH, KEGG or MetaCyc, so a group may be only a fragment of its pathway.

reaction | equation | compartment | EC | gene rule | PMID
D-cysteine desulfhydrase | D-Cysteine + H2O → Hydrogen sulfide + Pyruvate + Ammonium | cytosol | 4.4.1.15 | - | -
_3-mercaptopyruvate sulfurtransferase | Hydrogen cyanide + Mercaptopyruvate → H+ + Pyruvate + Thiocyanate | cytosol | 2.8.1.2 | - | -
serine O-acetyltransferase | L-Serine + Acetyl-CoA ⇌ O-Acetyl-L-serine + CoA | cytosol | 2.3.1.30 | - | -
L-cysteine sulfinic acid desulfurase | 2 H+ + 3-Sulfino-L-alanine → sulfur dioxide + L-Alanine | cytosol | 4.1.1.12, 4.4.1.1 | - | -
alanyl aminopeptidase (cys-gly) | Cys-Gly + H2O → Glycine + L-Cysteine | cytosol | 3.4.11.1, 3.4.11.2, 3.4.11.23 | - | -
Cysteine Desulfhydrase | L-Cysteine + H2O → Hydrogen sulfide + Pyruvate + Ammonium | cytosol | 4.4.1.1, 4.4.1.28, 4.4.1.8 | - | -
Sulfate adenyltransferase | H2O + ATP + GTP + Sulfate → Phosphate + GDP + Adenosine 5'-phosphosulfate + Diphosphate | cytosol | 2.7.7.4 | - | -
adenylyl-sulfate kinase | ATP + Adenosine 5'-phosphosulfate → H+ + 3'-Phosphoadenylyl sulfate + ADP | cytosol | 2.7.1.25 | - | -
phosphoadenylyl-sulfate reductase (glutaredoxin) | glutaredoxin (reduced) + 3'-Phosphoadenylyl sulfate → Adenosine 3',5'-bisphosphate + 2 H+ + Sulfite + glutaredoxin (oxidized) | cytosol | 1.8.4.8 | - | -
phosphoadenylyl-sulfate reductase (thioredoxin) | Reduced thioredoxin + 3'-Phosphoadenylyl sulfate → Adenosine 3',5'-bisphosphate + 2 H+ + Oxidized thioredoxin + Sulfite | cytosol | 1.8.4.8 | - | -

Subsystem: Cysteine Metabolism